KBase model GCF_000009765.2: Pentose and glucuronate interconversions
Organism: Streptomyces avermitilis MA-4680 = NBRC 14893
6 reactions and 6 genes.
The model file names no subsystems; reactions are grouped by the subsystem or pathway that their identifiers have in BiGG, VMH, KEGG or MetaCyc, so a group may be only a fragment of its pathway.

1. D-xylose aldose-ketose-isomerase (rxn01044_c0), EC 5.3.1.5
   Xylose <-> D-Lyxulose  (cytosol)
   Genes: xylA [SAVERM_RS36890]

2. ATP:D-xylulose 5-phosphotransferase (rxn01199_c0), EC 2.7.1.17
   ATP + D-Lyxulose <-> ADP + H+ + D-Xylulose5-phosphate  (cytosol)
   Genes: xylB [SAVERM_RS36885]

3. UTP:alpha-D-glucose-1-phosphate uridylyltransferase (rxn00213_c0), EC 2.7.7.9
   UTP + Glucose-1-phosphate <-> PPi + UDP-glucose  (cytosol)
   Genes: galU [SAVERM_RS18965]

4. 2,5-dioxopentanoate:NADP+ 5-oxidoreductase (rxn00196_c0), EC 1.2.1.26, 1.2.1.3
   H2O + NADP + 2,5-Dioxopentanoate -> NADPH + 2-Oxoglutarate + 2 H+  (cytosol)
   Genes: SAVERM_RS32855

5. ATP:L-xylulose 1-phosphotransferase (rxn01390_c0), EC 2.7.1.5
   ATP + L-Lyxulose <-> ADP + H+ + L-Xylulose 1-phosphate  (cytosol)
   Genes: SAVERM_RS38050

6. L-Arabitol:NADP+ 1-oxidoreductase (rxn01291_c0), EC 1.1.1.21
   NADP + L-Lyxitol <-> NADPH + H+ + L-Arabinose  (cytosol)
   Genes: SAVERM_RS09755

Genes: xylB, xylA, galU, SAVERM_RS32855, SAVERM_RS38050, SAVERM_RS09755